Triacylglycerol Metabolism TG(12:0/12:0/18:0) (SMP0006754, PW007612)

Organism: Saccharomyces cerevisiae
Category: Metabolite Pathway / Metabolic

Summary:
A triglyceride (TG, triacylglycerol, TAG, or triacylglyceride) is an ester derived from glycerol and three fatty acids. The biosynthesis of triacylglycerol is localized to the endoplasmic reticulum membrane and starts with glycerol 3-phosphate reacting with acyl-CoA through a glycerol-3-phosphate O-acyltransferase resulting in the release of lysophosphatidic acid (LPA). This, in turn, reacts with an acyl-CoA through a lipase complex resulting in the release of CoA and phosphatidic acid. Phosphatidic acid reacts with water through a phosphatidic acid phosphohydrolase 1 resulting in the release of a phosphate and a diacylglycerol. This reaction can be reversed through a CTP-dependent diacylglycerol kinase. The diacylglycerol reacts in the endoplasmic reticulum with an acyl-CoA through a diacylglycerol O-acyltransferase resulting in the release of coenzyme A and a triacylglycerol. Triacylglycerol metabolism begins with a reaction with water through lipase resulting in the release of a fatty acid, hydrogen ion, and a diacylglycerol. Diacylglycerol then reacts with a lipase 3 resulting in the release of a fatty acid and a monoacylglycerol. Monoacylglycerol reacts with monoglyceride lipase resulting in the release of a fatty acid in glycerol.

Proteins:
Lipase 3 (TGL3, P40308); Lipase 2 (TGL2, P54857); Lipase 5 (TGL5, Q12043); Lipase 4 (TGL4, P36165); Diacylglycerol O-acyltransferase 1 (DGA1, Q08650); Sterol esterase TGL1 (TGL1, P34163); Monoglyceride lipase (YJU3, P28321); Glycerol-3-phosphate O-acyltransferase 2 (GPT2, P36148); Glycerol-3-phosphate O-acyltransferase 1 (SCT1, P32784); acyl-CoA:lyso-phospholipid acyltransferase (ALE1, Q08548); Probable 1-acyl-sn-glycerol-3-phosphate acyltransferase (SLC1, P33333); Lysophosphatidic acid:oleoyl-CoA acyltransferase 1 (LOA1, Q06508); glycerol-3-phosphate O-acyltransferase / dihydroxyacetone phosphate acyltransferase (GPT2, P36148); CTP-dependent diacylglycerol kinase 1 (DGK1, Q12382); Phosphatidic acid phosphohydrolase 1 (PAH1, P32567)

Metabolites:
CDP; Coenzyme A; Cytidine triphosphate; DG(12:0/18:0/0:0); Fatty Acid; Glycerol; Glycerol 3-phosphate; Hydrogen Ion; LPA(12:0/0:0); MG(12:0/0:0/0:0); PA(12:0/18:0); Palmitic acid; Phosphate; TG(12:0/12:0/18:0); Water; long-chain fatty acyl-CoA

Steps:
1. long-chain fatty acyl-CoA + Glycerol 3-phosphate => Coenzyme A + LPA(12:0/0:0); catalysed by glycerol-3-phosphate O-acyltransferase / dihydroxyacetone phosphate acyltransferase (GPT2); EC 2.3.1.15,2.3.1.42
2. long-chain fatty acyl-CoA + LPA(12:0/0:0) => Coenzyme A + PA(12:0/18:0); catalysed by oleoyl-CoA: lysophosphatidate acyltransferase (LOA1, ALE1, TGL4, SLC1, TGL5); EC 2.3.1.23,2.3.1.51
3. PA(12:0/18:0) + Water => DG(12:0/18:0/0:0) + Phosphate; catalysed by Phosphatidic acid phosphohydrolase 1 (PAH1); EC 3.1.3.4
4. long-chain fatty acyl-CoA + DG(12:0/18:0/0:0) => Coenzyme A + TG(12:0/12:0/18:0); catalysed by Diacylglycerol O-acyltransferase 1 (DGA1); EC 2.3.1.20,2.3.1.22
5. Water + TG(12:0/12:0/18:0) => Hydrogen Ion + Fatty Acid + DG(12:0/18:0/0:0); catalysed by triacylglycerol lipase complex (TGL3, TGL4, TGL5, TGL1, TGL2); EC 3.1.1.13
6. Water + DG(12:0/18:0/0:0) => Palmitic acid + Hydrogen Ion + MG(12:0/0:0/0:0); catalysed by Lipase 3 (TGL3); EC 3.1.1.3
7. Water + MG(12:0/0:0/0:0) => Glycerol + Palmitic acid + Hydrogen Ion; catalysed by Monoglyceride lipase (YJU3); EC 3.1.1.23
8. DG(12:0/18:0/0:0) + MG(12:0/0:0/0:0) => TG(12:0/12:0/18:0)
9. Cytidine triphosphate + DG(12:0/18:0/0:0) => PA(12:0/18:0) + CDP + Hydrogen Ion; catalysed by CTP-dependent diacylglycerol kinase 1 (DGK1); EC 2.7.1.174
10. long-chain fatty acyl-CoA + Glycerol 3-phosphate => Coenzyme A + LPA(12:0/0:0); catalysed by Glycerol-3-phosphate O-acyltransferase (GPT2, SCT1); EC 2.3.1.15,2.3.1.42

References:
PMID 10515935, PMID 16916618, PMID 16267052, PMID 22345606, PMID 11544256, PMID 8196765, PMID 24374639, PMID 7608137, PMID 1332308, PMID 9169874, PMID 8972579, PMID 8203164, PMID 8408076, PMID 9169867